One subsystem of KBase model GCF_000743945.1, a genome-scale metabolic model of Basilea psittacipulmonis DSM 24701: 12 reactions and 9 genes.
The model file names no subsystems; reactions are grouped by the subsystem or pathway that their identifiers have in BiGG, VMH, KEGG or MetaCyc, so a group may be only a fragment of its pathway.

reaction | equation | compartment | EC | gene rule | PMID
acetyl-CoA:L-serine O-acetyltransferase | Acetyl-CoA + L-Serine -> CoA + O-Acetyl-L-serine | cytosol | 2.3.1.30 | IX83_RS03135 | -
O3-acetyl-L-serine:hydrogen-sulfide 2-amino-2-carboxyethyltransferase | H2S + O-Acetyl-L-serine -> Acetate + L-Cysteine | cytosol | 2.5.1.47, 2.5.1.65 | IX83_RS03130 | -
O-Acetyl-L-homoserine succinate-lyase (adding cysteine) | L-Cysteine + O-Acetyl-L-homoserine <-> Acetate + H+ + Cystathionine | cytosol | 2.5.1.48 | IX83_RS03685 | -
L-Cysteine hydrogen-sulfide-lyase (deaminating; pyruvate-forming) | H2O + L-Cysteine -> NH3 + Pyruvate + H+ + H2S | cytosol | 4.1.99.1, 4.4.1.1, 4.4.1.28 | IX83_RS00605 | -
Methylthioadenosine methylthioribohydrolase | H2O + 5-Methylthioadenosine <-> Adenine + 5-Methylthio-D-ribose | cytosol | 3.2.2.16, 3.2.2.9 | IX83_RS00380 | -
S-Adenosyl-L-homocysteine homocysteinylribohydrolase | H2O + S-Adenosyl-homocysteine <-> Adenine + S-Ribosylhomocysteine | cytosol | 3.2.2.9 | IX83_RS00380 | -
5-Methyltetrahydropteroyltri-L-glutamate:L-homocysteine S-methyltransferase | Homocysteine + 5-Methyltetrahydropteroyltri-L-glutamate <-> L-Methionine + Tetrahydropteroyltri-L-glutamate | cytosol | 2.1.1.14 | IX83_RS02260 | -
ATP:L-methionine S-adenosyltransferase | H2O + ATP + L-Methionine -> Phosphate + PPi + S-Adenosyl-L-methionine + H+ | cytosol | 2.5.1.6 | IX83_RS04650 | -
L-methionine:oxidized-thioredoxin S-oxidoreductase | H2O + L-Methionine + trdox <-> L-Methionine S-oxide + trdrd | cytosol | 1.8.4.13, 1.8.4.14 | IX83_RS02945 | -
Succinyl-CoA:L-homoserine O-succinyltransferase | Succinyl-CoA + L-Homoserine -> CoA + O-Succinyl-L-homoserine | cytosol | 2.3.1.46 | IX83_RS00890 | -
O-Succinyl-L-homoserine succinate-lyase (deaminating; 2-oxobutanoate-forming) | H2O + O-Succinyl-L-homoserine -> NH3 + Succinate + H+ + 2-Oxobutyrate | cytosol | 2.5.1.48, 4.3.1.- | IX83_RS03685 | -
5-Methyltetrahydrofolate:L-homocysteine S-methyltransferase | Homocysteine + 5-Methyltetrahydrofolate -> L-Methionine + Tetrahydrofolate | cytosol | 2.1.1.13 | - | -

Genes: IX83_RS03135, IX83_RS00380, IX83_RS03130, IX83_RS02260, IX83_RS00605, IX83_RS04650, IX83_RS03685, IX83_RS02945, IX83_RS00890

Subsystem: Cysteine and methionine metabolism